SRR9205581.asm1 (Gibbons-Lab/2021_microbiome_course_data): TCA cycle
Organism: an organism or community that the file does not name
4 reactions and 5 genes.
The model file names no subsystems; reactions are grouped by the subsystem or pathway that their identifiers have in BiGG, VMH, KEGG or MetaCyc, so a group may be only a fragment of its pathway.

1. FRD5, EC 1.3.99.1
   Fumarate + Menaquinol 6 -> Menaquinone 6 + Succinate  (cytosol)

2. Pyruvate carboxylase (PC), EC 6.4.1.1
   ATP + Bicarbonate + Pyruvate -> ADP + H+ + Oxaloacetate + Phosphate  (cytosol)
   Genes: k141_30_25 or k141_37_126

3. Pyruvate dehydrogenase (dihydrolipoamide dehydrogenase) reversible (PDHcr), EC 1.8.1.4
   Dihydrolipoamide + NAD+ -> H+ + Lipoamide + NADH  (cytosol)
   Genes: k141_39_35 or k141_4_95

4. Oxoglutarate dehydrogenase (lipoamide) (AKGDa), EC 1.2.4.2
   2-Oxoglutarate + H+ + Lipoamide <-> CO2 + S Succinyldihydrolipoamide  (cytosol)
   Genes: k141_39_32

Genes: k141_39_32, k141_30_25, k141_37_126, k141_39_35, k141_4_95